Naphthalene degradation - Lysobacter sp. CW239
KEGG pathway lyw00626
Organism: Lysobacter sp. CW239 (Prokaryotes > Bacteria > other Gammaproteobacteria > Lysobacter)
Derived from the reference map by orthology, which does not show that the pathway is active here.
Only part of this genome's gene assignments is listed here.
Class: Metabolism > Xenobiotics biodegradation and metabolism

Reactions:
1-Hydroxymethylnaphthalene => 1-Naphthaldehyde. 1-Hydroxymethylnaphthalene + NAD+ <=> 1-Naphthaldehyde + NADH + H+ (R06917, EC 1.1.1.1). Catalysed by S-(hydroxymethyl)glutathione dehydrogenase / alcohol dehydrogenase: H2514_02040.
(2-Naphthyl)methanol => 2-Naphthaldehyde. (2-Naphthyl)methanol + NAD+ <=> 2-Naphthaldehyde + NADH + H+ (R06927, EC 1.1.1.1). Catalysed by S-(hydroxymethyl)glutathione dehydrogenase / alcohol dehydrogenase: H2514_02040.
